Metabolic pathways - Thermodesulfatator indicus (part 4 of 5)
KEGG pathway tid01100
Organism: Thermodesulfatator indicus (Prokaryotes > Bacteria > Thermodesulfobacteriota > Thermodesulfatator)
Genes are placed on KEGG's reference pathway by orthology. The organism may not use every step.

[Further reactions]
trans-Anhydromevalonate 5-phosphate <=> Isopentenyl phosphate. trans-Anhydromevalonate 5-phosphate <=> Isopentenyl phosphate + CO2 (R12895, EC 4.1.1.126). Catalysed by flavin prenyltransferase: Thein_0175.
L-Lysine <=> D-Lysine (R00460, EC 5.1.1.10). Catalysed by amino-acid racemase: Thein_0386.
alpha-D-Glucose 6-phosphate <=> beta-D-Glucose 6-phosphate (R02739, EC 5.3.1.9). Catalysed by glucose-6-phosphate isomerase: Thein_0049.
L-Glutamate <=> L-Glutamyl-tRNA(Glu). tRNA(Glu) + L-Glutamate + ATP <=> L-Glutamyl-tRNA(Glu) + Diphosphate + AMP (R05578, EC 6.1.1.17). Catalysed by glutamyl-tRNA synthetase: Thein_1322.
2-Phosphoglycolate <=> Glycolate. 2-Phosphoglycolate + H2O <=> Glycolate + Orthophosphate (R01334, EC 3.1.3.18). Catalysed by phosphoglycolate phosphatase: Thein_0560.
Glycolate + Oxygen <=> Glyoxylate + Hydrogen peroxide (R00475, EC 1.1.3.15). Catalysed by glycolate dehydrogenase FAD-linked subunit: Thein_0002, Thein_2025; glycolate dehydrogenase iron-sulfur subunit: Thein_0104, Thein_2024.
Glycine <=> Ammonia. Glycine + Tetrahydrofolate + NAD+ <=> 5,10-Methylenetetrahydrofolate + Ammonia + CO2 + NADH + H+ (R01221, EC 1.4.1.27). Catalysed by glycine cleavage system H protein: Thein_0130.
Uridine <=> alpha-D-Ribose 1-phosphate. Uridine + Orthophosphate <=> Uracil + alpha-D-Ribose 1-phosphate (R01876, EC 2.4.2.3). Catalysed by uridine phosphorylase: Thein_1587.
D-Ribulose 1-phosphate <=> Glycerone phosphate. D-Ribulose 1-phosphate <=> Glycerone phosphate + Glycolaldehyde (R12696, EC 4.1.2.17). Catalysed by L-fuculose-phosphate aldolase: Thein_1209.
Demethylmenaquinol <=> Menaquinol. Demethylmenaquinol + S-Adenosyl-L-methionine <=> Menaquinol + S-Adenosyl-L-homocysteine (R09736, EC 2.1.1.163). Catalysed by demethylmenaquinone methyltransferase / 2-methoxy-6-polyprenyl-1,4-benzoquinol methylase: Thein_0042.
4-Hydroxybenzoate + all-trans-Polyprenyl diphosphate <=> 4-Hydroxy-3-polyprenylbenzoate. all-trans-Polyprenyl diphosphate + 4-Hydroxybenzoate <=> 4-Hydroxy-3-polyprenylbenzoate + Diphosphate (R05000, EC 2.5.1.39). Catalysed by 4-hydroxybenzoate polyprenyltransferase: Thein_0174.
4-Hydroxy-3-polyprenylbenzoate <=> 2-Polyprenylphenol. 2-Polyprenylphenol + CO2 <=> 4-Hydroxy-3-polyprenylbenzoate (R04985, EC 4.1.1.98). Catalysed by 4-hydroxy-3-polyprenylbenzoate decarboxylase: Thein_1039; flavin prenyltransferase: Thein_0175.
2-Methoxy-6-all-trans-polyprenyl-1,4-benzoquinol <=> 5-Methoxy-2-methyl-3-(all-trans-polyprenyl)benzene-1,4-diol. S-Adenosyl-L-methionine + 2-Methoxy-6-all-trans-polyprenyl-1,4-benzoquinol <=> S-Adenosyl-L-homocysteine + 5-Methoxy-2-methyl-3-(all-trans-polyprenyl)benzene-1,4-diol (R09737, EC 2.1.1.201). Catalysed by demethylmenaquinone methyltransferase / 2-methoxy-6-polyprenyl-1,4-benzoquinol methylase: Thein_0042.
N-Succinyl-2-L-amino-6-oxoheptanedioate <=> N-Succinyl-LL-2,6-diaminoheptanedioate. N-Succinyl-LL-2,6-diaminoheptanedioate + 2-Oxoglutarate <=> N-Succinyl-2-L-amino-6-oxoheptanedioate + L-Glutamate (R04475, EC 2.6.1.17). Catalysed by acetylornithine/N-succinyldiaminopimelate aminotransferase: Thein_0994.
Phenylacetic acid <=> Phenylacetyl-CoA. ATP + Phenylacetic acid + CoA <=> AMP + Diphosphate + Phenylacetyl-CoA (R02539, EC 6.2.1.30). Catalysed by phenylacetate-CoA ligase: Thein_0154, Thein_2086.
L-Leucine <=> 4-Methyl-2-oxopentanoate. L-Leucine + 2-Oxoglutarate <=> 4-Methyl-2-oxopentanoate + L-Glutamate (R01090, EC 2.6.1.42). Catalysed by branched-chain amino acid aminotransferase: Thein_1369.
Oxaloacetate <=> L-Aspartate. L-Aspartate + 2-Oxoglutarate <=> Oxaloacetate + L-Glutamate (R00355, EC 2.6.1.1). Catalysed by aspartate aminotransferase: Thein_1377; aspartate aminotransferase: Thein_2212.
Pyruvate <=> L-Alanine. L-Alanine + 2-Oxoglutarate <=> Pyruvate + L-Glutamate (R00258, EC 2.6.1.2). Catalysed by alanine-synthesizing transaminase: Thein_0043.
CO2 <=> Formylmethanofuran. Formylmethanofuran + 2 Oxidized ferredoxin + H2O <=> Methanofuran + 2 Reduced ferredoxin + CO2 + 2 H+ (R03015, EC 1.2.7.12). Catalysed by formylmethanofuran dehydrogenase subunit E: Thein_0501.
Coenzyme M 7-mercaptoheptanoylthreonine-phosphate heterodisulfide <=> Coenzyme B + Coenzyme M. Coenzyme B + Coenzyme M + 2 Oxidized ferredoxin <=> Coenzyme M 7-mercaptoheptanoylthreonine-phosphate heterodisulfide + 2 Reduced ferredoxin + 2 H+ (R11931, EC 1.8.7.3). Catalysed by heterodisulfide reductase subunit A2: Thein_0748, Thein_1779, Thein_2069, Thein_2189; heterodisulfide reductase subunit B2: Thein_0805, Thein_1781; heterodisulfide reductase subunit C2: Thein_0804, Thein_1780, Thein_2187.
Coenzyme M 7-mercaptoheptanoylthreonine-phosphate heterodisulfide <=> Coenzyme B + Coenzyme M. Coenzyme B + Coenzyme M + 2 Coenzyme F420 + 2 Reduced ferredoxin + 2 H+ <=> Coenzyme M 7-mercaptoheptanoylthreonine-phosphate heterodisulfide + 2 Reduced coenzyme F420 + 2 Oxidized ferredoxin (R11928, EC 1.8.98.4). Catalysed by heterodisulfide reductase subunit A2: Thein_0748, Thein_1779, Thein_2069, Thein_2189; heterodisulfide reductase subunit B2: Thein_0805, Thein_1781; heterodisulfide reductase subunit C2: Thein_0804, Thein_1780, Thein_2187.
Coenzyme M 7-mercaptoheptanoylthreonine-phosphate heterodisulfide <=> Coenzyme B + Coenzyme M. Coenzyme B + Coenzyme M + 2 Reduced ferredoxin + 2 H+ <=> Coenzyme M 7-mercaptoheptanoylthreonine-phosphate heterodisulfide + 2 Oxidized ferredoxin + 2 Hydrogen (R11943, EC 1.8.98.5). Catalysed by heterodisulfide reductase subunit A2: Thein_0748, Thein_1779, Thein_2069, Thein_2189; heterodisulfide reductase subunit B2: Thein_0805, Thein_1781; heterodisulfide reductase subunit C2: Thein_0804, Thein_1780, Thein_2187; F420-non-reducing hydrogenase large subunit: Thein_1784; F420-non-reducing hydrogenase iron-sulfur subunit: Thein_1782, Thein_2070, Thein_2186, Thein_2188; F420-non-reducing hydrogenase small subunit: Thein_1783.
Coenzyme M 7-mercaptoheptanoylthreonine-phosphate heterodisulfide <=> Coenzyme B + Coenzyme M. Coenzyme B + Coenzyme M + 2 Reduced ferredoxin + 2 CO2 + 2 H+ <=> Coenzyme M 7-mercaptoheptanoylthreonine-phosphate heterodisulfide + 2 Oxidized ferredoxin + 2 Formate (R11944, EC 1.8.98.6). Catalysed by formate dehydrogenase (coenzyme F420) beta subunit: Thein_2071; heterodisulfide reductase subunit A2: Thein_0748, Thein_1779, Thein_2069, Thein_2189; heterodisulfide reductase subunit B2: Thein_0805, Thein_1781; heterodisulfide reductase subunit C2: Thein_0804, Thein_1780, Thein_2187; F420-non-reducing hydrogenase iron-sulfur subunit: Thein_1782, Thein_2070, Thein_2186, Thein_2188.
N-Acetyl-L-citrulline <=> L-Citrulline. N-Acetyl-L-citrulline + H2O <=> Acetate + L-Citrulline (R09107, EC 3.5.1.16). Catalysed by acetylornithine deacetylase: Thein_0954.
Anthraniloyl-CoA <=> 2-Methylquinolin-4-ol. Anthraniloyl-CoA + 2 Malonyl-CoA <=> 2-Methylquinolin-4-ol + 3 CO2 + 3 CoA (R12049, EC 2.3.1.-). Catalysed by acyl carrier protein: Thein_0378.
Indoleglycerol phosphate <=> Indole. Indoleglycerol phosphate <=> Indole + D-Glyceraldehyde 3-phosphate (R02340, EC 4.2.1.20). Catalysed by tryptophan synthase alpha chain: Thein_0819; tryptophan synthase beta chain: Thein_0818; tryptophan synthase beta chain: Thein_1281.
Nitrogen <=> Ammonia. 16 ATP + Nitrogen + 8 Reduced ferredoxin + 8 H+ + 16 H2O <=> 16 Orthophosphate + 16 ADP + 8 Oxidized ferredoxin + 2 Ammonia + Hydrogen (R05185, EC 1.18.6.1). Catalysed by nitrogenase molybdenum-iron protein alpha chain: Thein_1053; nitrogenase iron protein NifH: Thein_1049; nitrogenase molybdenum-iron protein beta chain: Thein_1054.
Hydroxylamine <=> Nitrite. Hydroxylamine + H2O + 4 Ferricytochrome c <=> Nitrite + 4 Ferrocytochrome c + 5 H+ (R10164, EC 1.7.2.6). Catalysed by hydroxylamine dehydrogenase: Thein_0424, Thein_2217.
Acetate <=> Acetyl-CoA. ATP + Acetate + CoA <=> AMP + Diphosphate + Acetyl-CoA (R00235, EC 6.2.1.1). Catalysed by acetyl-CoA synthetase: Thein_0153, Thein_1244.
Acetyl-CoA <=> 5-Methyl-5,6,7,8-tetrahydromethanopterin. Acetyl-CoA + 5,6,7,8-Tetrahydromethanopterin <=> CoA + 5-Methyl-5,6,7,8-tetrahydromethanopterin + CO (R09096). Catalysed by acetyl-CoA decarbonylase/synthase, CODH/ACS complex subunit gamma: Thein_2182.
O-Phospho-4-hydroxy-L-threonine <=> 2-Amino-3-oxo-4-phosphonooxybutyrate. O-Phospho-4-hydroxy-L-threonine + NAD+ <=> 2-Amino-3-oxo-4-phosphonooxybutyrate + NADH + H+ (R05681, EC 1.1.1.262). Catalysed by 4-hydroxythreonine-4-phosphate dehydrogenase: Thein_0596.
2-Amino-3-oxo-4-phosphonooxybutyrate <=> 3-Amino-2-oxopropyl phosphate. 2-Amino-3-oxo-4-phosphonooxybutyrate <=> 3-Amino-2-oxopropyl phosphate + CO2 (R07406, EC 1.1.1.262). Catalysed by 4-hydroxythreonine-4-phosphate dehydrogenase: Thein_0596.
3-Amino-2-oxopropyl phosphate <=> Pyridoxine phosphate. 3-Amino-2-oxopropyl phosphate + 1-Deoxy-D-xylulose 5-phosphate <=> Pyridoxine phosphate + Orthophosphate + 2 H2O (R05838, EC 2.6.99.2). Catalysed by pyridoxine 5-phosphate synthase: Thein_1494.
IMP <=> Inosine. IMP + H2O <=> Inosine + Orthophosphate (R01126, EC 3.1.3.5). Catalysed by 5'/3'-nucleotidase: Thein_0770; 5'-nucleotidase / UDP-sugar diphosphatase: Thein_2081.
AMP <=> Adenosine. AMP + H2O <=> Adenosine + Orthophosphate (R00183, EC 3.1.3.5). Catalysed by 5'/3'-nucleotidase: Thein_0770; 5'-nucleotidase / UDP-sugar diphosphatase: Thein_2081.
Inosine <=> Hypoxanthine. Inosine + Orthophosphate <=> Hypoxanthine + alpha-D-Ribose 1-phosphate (R01863, EC 2.4.2.1). Catalysed by purine-nucleoside phosphorylase: Thein_0017.
Thiamin monophosphate <=> Thiamine. Thiamin monophosphate + H2O <=> Thiamine + Orthophosphate (R02135, EC 3.1.3.1). Catalysed by alkaline phosphatase: Thein_0065, Thein_1762.
7,8-Dihydroneopterin 3'-triphosphate <=> 6-Pyruvoyltetrahydropterin. 7,8-Dihydroneopterin 3'-triphosphate <=> 6-Pyruvoyltetrahydropterin + Triphosphate (R04286, EC 4.2.3.12). Catalysed by 6-pyruvoyltetrahydropterin/6-carboxytetrahydropterin synthase: Thein_0896.
Ammonia <=> L-Glutamine. ATP + L-Glutamate + Ammonia <=> ADP + Orthophosphate + L-Glutamine (R00253, EC 6.3.1.2). Catalysed by glutamine synthetase: Thein_2196.
(2R)-O-Phospho-3-sulfolactate <=> (2R)-3-Sulfolactate. (2R)-O-Phospho-3-sulfolactate + H2O <=> (2R)-3-Sulfolactate + Orthophosphate (R05789, EC 3.1.3.71). Catalysed by 2-phosphosulfolactate phosphatase: Thein_0834.
(2R)-3-Sulfolactate <=> 3-Sulfopyruvate. (2R)-3-Sulfolactate + NAD+ <=> 3-Sulfopyruvate + NADH + H+ (R07136, EC 1.1.1.37). Catalysed by malate dehydrogenase: Thein_1427.
D-Glyceraldehyde <=> D-Glycerate. D-Glyceraldehyde + H2O + Oxidized ferredoxin <=> D-Glycerate + H+ + Reduced ferredoxin (R08571, EC 1.2.7.5). Catalysed by aldehyde:ferredoxin oxidoreductase: Thein_2108, Thein_2110.
Nitrate <=> Nitrite. Nitrite + Acceptor + H2O <=> Nitrate + Reduced acceptor (R00798, EC 1.7.99.-). Catalysed by nitrate reductase (cytochrome): Thein_2224.
Nitrate <=> Nitrite. 2 Ferrocytochrome + Nitrate <=> 2 Ferricytochrome + Nitrite + H2O (R03071, EC 1.9.6.1). Catalysed by nitrate reductase (cytochrome): Thein_2224.
GTP <=> (8S)-3',8-Cyclo-7,8-dihydroguanosine 5'-triphosphate. GTP + S-Adenosyl-L-methionine + Reduced acceptor <=> (8S)-3',8-Cyclo-7,8-dihydroguanosine 5'-triphosphate + 5'-Deoxyadenosine + L-Methionine + Acceptor (R09394, EC 4.1.99.22). Catalysed by GTP 3',8-cyclase: Thein_0131.
(8S)-3',8-Cyclo-7,8-dihydroguanosine 5'-triphosphate <=> Precursor Z. (8S)-3',8-Cyclo-7,8-dihydroguanosine 5'-triphosphate + H2O <=> Precursor Z + Diphosphate (R11372, EC 4.6.1.17). Catalysed by cyclic pyranopterin monophosphate synthase: Thein_0010.
Adenylated molybdopterin <=> Molybdoenzyme molybdenum cofactor. Adenylated molybdopterin + Molybdate <=> Molybdoenzyme molybdenum cofactor + AMP + H2O (R09735, EC 2.10.1.1). Catalysed by molybdopterin molybdotransferase: Thein_0637, Thein_1853, Thein_1872.
8-Amino-7-(carboxyamino)nonanoate <=> Dethiobiotin. 8-Amino-7-(carboxyamino)nonanoate + ATP <=> Dethiobiotin + ADP + Orthophosphate (R12934, EC 6.3.3.3). Catalysed by dethiobiotin synthetase: Thein_2101.
L-Glutamate + L-Cysteine <=> gamma-L-Glutamyl-L-cysteine. ATP + L-Glutamate + L-Cysteine <=> ADP + Orthophosphate + gamma-L-Glutamyl-L-cysteine (R00894, EC 6.3.2.2). Catalysed by glutamate---cysteine ligase / carboxylate-amine ligase: Thein_2053.
UDP-2-acetamido-2-deoxy-alpha-D-ribo-hex-3-uluronate <=> UDP-2-acetamido-3-amino-2,3-dideoxy-alpha-D-glucuronate. UDP-2-acetamido-2-deoxy-alpha-D-ribo-hex-3-uluronate + L-Glutamate <=> UDP-2-acetamido-3-amino-2,3-dideoxy-alpha-D-glucuronate + 2-Oxoglutarate (R10141, EC 2.6.1.98). Catalysed by UDP-2-acetamido-2-deoxy-ribo-hexuluronate aminotransferase: Thein_0712.
1D-myo-Inositol 3-phosphate <=> myo-Inositol. 1D-myo-Inositol 3-phosphate + H2O <=> myo-Inositol + Orthophosphate (R01187, EC 3.1.3.25). Catalysed by myo-inositol-1(or 4)-monophosphatase: Thein_1318.
Adenylyl sulfate <=> 3'-Phosphoadenylyl sulfate. ATP + Adenylyl sulfate <=> ADP + 3'-Phosphoadenylyl sulfate (R00509, EC 2.7.1.25). Catalysed by adenylylsulfate kinase: Thein_1671.
Sulfite <=> Hydrogen sulfide. Hydrogen sulfide + 3 NADP+ + 3 H2O <=> Sulfite + 3 NADPH + 3 H+ (R00858, EC 1.8.1.2). Catalysed by anaerobic sulfite reductase subunit C: Thein_0306, Thein_2043.
1-Acyl-sn-glycerol 3-phosphate <=> Phosphatidate. Phosphatidate + CoA <=> 1-Acyl-sn-glycerol 3-phosphate + Acyl-CoA (R02241, EC 2.3.1.51). Catalysed by 1-acyl-sn-glycerol-3-phosphate acyltransferase: Thein_0261.
(S)-1-Pyrroline-5-carboxylate <=> L-Proline. L-Proline + NAD+ <=> (S)-1-Pyrroline-5-carboxylate + NADH + H+ (R01248, EC 1.5.1.2). Catalysed by pyrroline-5-carboxylate reductase: Thein_1299.
N-Acetylmuramate <=> N-Acetylmuramic acid alpha-1-phosphate. N-Acetylmuramate + ATP <=> N-Acetylmuramic acid alpha-1-phosphate + ADP (R11024, EC 2.7.1.221). Catalysed by N-acetylmuramate 1-kinase: Thein_0478.
3-Phospho-D-glycerate <=> 3-Phosphonooxypyruvate. 3-Phospho-D-glycerate + NAD+ <=> 3-Phosphonooxypyruvate + NADH + H+ (R01513, EC 1.1.1.95). Catalysed by D-3-phosphoglycerate dehydrogenase / 2-oxoglutarate reductase: Thein_0855.
Prephenate <=> Phenylpyruvate. Prephenate <=> Phenylpyruvate + H2O + CO2 (R01373, EC 4.2.1.51). Catalysed by chorismate mutase / prephenate dehydratase: Thein_0929.
Phenylpyruvate <=> L-Phenylalanine. L-Phenylalanine + 2-Oxoglutarate <=> Phenylpyruvate + L-Glutamate (R00694, EC 2.6.1.1, 2.6.1.9). Catalysed by aspartate aminotransferase: Thein_1377; histidinol-phosphate aminotransferase: Thein_2149; aspartate aminotransferase: Thein_2212.
L-Ornithine <=> D-Ornithine (R00672, EC 5.1.1.10). Catalysed by amino-acid racemase: Thein_0386.
L-Arogenate <=> L-Phenylalanine. L-Arogenate <=> L-Phenylalanine + H2O + CO2 (R00691, EC 4.2.1.51). Catalysed by chorismate mutase / prephenate dehydratase: Thein_0929.
CO <=> Acetyl-CoA. Acetyl-CoA + Tetrahydrosarcinapterin <=> CoA + 5-Methyl-H4SPT + CO (R10219). Catalysed by acetyl-CoA decarbonylase/synthase, CODH/ACS complex subunit gamma: Thein_2182.
Starch <=> D-Glucose 1-phosphate. Starch + Orthophosphate <=> Amylose + D-Glucose 1-phosphate (R02111, EC 2.4.1.1). Catalysed by 4-alpha-glucanotransferase: Thein_0790.
D-Glucose 1-phosphate <=> D-Glucose 6-phosphate (R08639, EC 5.4.2.2). Catalysed by phosphomannomutase / phosphoglucomutase: Thein_2165.
Hexadecanoic acid <=> Palmitoyl-CoA. ATP + Hexadecanoic acid + CoA <=> AMP + Palmitoyl-CoA + Diphosphate (R01280, EC 6.2.1.3). Catalysed by long-chain-fatty-acid---CoA ligase: Thein_1636.
Ubiquinone + NADH + H+ => Ubiquinol + NAD+. Ubiquinone + NADH + H+ + 4 H+ <=> Ubiquinol + NAD+ + 4 H+ (R11945, EC 7.1.1.2). Catalysed by NADH-quinone oxidoreductase subunit A: Thein_1625; NADH-quinone oxidoreductase subunit B: Thein_1626; NADH-quinone oxidoreductase subunit C: Thein_1627; NADH-quinone oxidoreductase subunit D: Thein_1628; NADH-quinone oxidoreductase subunit H: Thein_1629; NADH-quinone oxidoreductase subunit I: Thein_1630; NADH-quinone oxidoreductase subunit J: Thein_1631; NADH-quinone oxidoreductase subunit K: Thein_1632; NADH-quinone oxidoreductase subunit L: Thein_1633; NADH-quinone oxidoreductase subunit M: Thein_1634.
D-Ribose 5-phosphate <=> 5-Phospho-alpha-D-ribose 1-diphosphate. ATP + D-Ribose 5-phosphate <=> AMP + 5-Phospho-alpha-D-ribose 1-diphosphate (R01049, EC 2.7.6.1). Catalysed by ribose-phosphate pyrophosphokinase: Thein_1531.
Plastoquinol + Oxidized plastocyanin => Plastoquinone + Reduced plastocyanin. Plastoquinol + 2 Oxidized plastocyanin + 2 H+ <=> Plastoquinone + 2 Reduced plastocyanin + 4 H+ (R03817, EC 7.1.1.6). Catalysed by cytochrome b6-f complex iron-sulfur subunit: Thein_0668.
Malonyl-[acyl-carrier protein] + Hexadecanoyl-[acp] <=> 3-Oxostearoyl-[acp]. Hexadecanoyl-[acp] + Malonyl-[acyl-carrier protein] <=> 3-Oxostearoyl-[acp] + Acyl-carrier protein + CO2 (R07762, EC 2.3.1.179). Catalysed by 3-oxoacyl-[acyl-carrier-protein] synthase II: Thein_0379.
(3R)-3-Hydroxyoctadecanoyl-[acyl-carrier protein] <=> (2E)-Octadecenoyl-[acp]. (3R)-3-Hydroxyoctadecanoyl-[acyl-carrier protein] <=> (2E)-Octadecenoyl-[acp] + H2O (R07764, EC 2.3.1.-, 4.2.1.-). Catalysed by 3-hydroxyacyl-[acyl-carrier-protein] dehydratase: Thein_1518.
CoA <=> Acyl-carrier protein. CoA + Apo-[acyl-carrier protein] <=> Adenosine 3',5'-bisphosphate + Acyl-carrier protein (R01625, EC 2.7.8.7). Catalysed by holo-[acyl-carrier protein] synthase: Thein_0351.
Pantetheine 4'-phosphate <=> Dephospho-CoA. Dephospho-CoA + H2O <=> Pantetheine 4'-phosphate + AMP (R03036, EC 3.6.1.9). Catalysed by nucleoside triphosphate diphosphatase: Thein_0776.
Fumarate <=> L-Aspartate. L-Aspartate <=> Fumarate + Ammonia (R00490, EC 4.3.1.1). Catalysed by aspartate ammonia-lyase: Thein_0491.
L-Glutamate <=> L-Glutamine. L-Glutamine + H2O <=> L-Glutamate + Ammonia (R00256, EC 3.5.1.2, 6.3.5.5). Catalysed by carbamoyl-phosphate synthase large subunit: Thein_0143, Thein_0257; carbamoyl-phosphate synthase small subunit: Thein_1068; phosphoribosylformylglycinamidine synthase subunit PurQ / glutaminase: Thein_2050.
L-Glutamate <=> D-Glutamate (R00260, EC 5.1.1.3). Catalysed by glutamate racemase: Thein_1844.
(4R)-4-Hydroxy-2-oxoglutarate <=> L-erythro-4-Hydroxyglutamate. L-erythro-4-Hydroxyglutamate + 2-Oxoglutarate <=> (4R)-4-Hydroxy-2-oxoglutarate + L-Glutamate (R05052, EC 2.6.1.1). Catalysed by aspartate aminotransferase: Thein_1377; aspartate aminotransferase: Thein_2212.
Glyoxylate <=> Glycolate. Glycolate + Acceptor <=> Glyoxylate + Reduced acceptor (R00476, EC 1.1.99.14). Catalysed by glycolate dehydrogenase FAD-linked subunit: Thein_0002, Thein_2025; glycolate dehydrogenase iron-sulfur subunit: Thein_0104, Thein_2024.
Ammonia <=> Hydroxylamine. Ammonia + NAD+ + H2O <=> Hydroxylamine + NADH + H+ (R00143, EC 1.7.99.1). Catalysed by hydroxylamine reductase: Thein_1020.
Acetate <=> Acetyl-CoA. ATP + Acetate + CoA <=> ADP + Acetyl-CoA + Orthophosphate (R00229, EC 6.2.1.13). Catalysed by acetate---CoA ligase (ADP-forming): Thein_0353.
Acetate <=> Acetyl adenylate. ATP + Acetate <=> Diphosphate + Acetyl adenylate (R00316, EC 6.2.1.1). Catalysed by acetyl-CoA synthetase: Thein_0153, Thein_1244.
Acetyl adenylate <=> Acetyl-CoA. Acetyl adenylate + CoA <=> AMP + Acetyl-CoA (R00236, EC 6.2.1.1). Catalysed by acetyl-CoA synthetase: Thein_0153, Thein_1244.
Acetyl phosphate <=> Acetate. Acetyl phosphate + H2O <=> Acetate + Orthophosphate (R00317, EC 3.6.1.7). Catalysed by acylphosphatase: Thein_0564.
Pyruvate <=> (R)-Lactate. (R)-Lactate + NAD+ <=> Pyruvate + NADH + H+ (R00704, EC 1.1.1.28). Catalysed by D-lactate dehydrogenase: Thein_0264.
L-Cysteate <=> 3-Sulfopyruvate. L-Cysteate + 2-Oxoglutarate <=> 3-Sulfopyruvate + L-Glutamate (R02433, EC 2.6.1.1). Catalysed by aspartate aminotransferase: Thein_1377; aspartate aminotransferase: Thein_2212.
D-Alanine <=> D-Alanyl-D-alanine. ATP + 2 D-Alanine <=> ADP + Orthophosphate + D-Alanyl-D-alanine (R01150, EC 6.3.2.4). Catalysed by D-alanine-D-alanine ligase: Thein_0262.
L-Cysteine <=> D-Cysteine (R00903, EC 5.1.1.10). Catalysed by amino-acid racemase: Thein_0386.
3-Sulfinylpyruvate <=> 3-Sulfino-L-alanine. 3-Sulfino-L-alanine + 2-Oxoglutarate <=> 3-Sulfinylpyruvate + L-Glutamate (R02619, EC 2.6.1.1). Catalysed by aspartate aminotransferase: Thein_1377; aspartate aminotransferase: Thein_2212.
L-Cysteine + [Enzyme]-cysteine <=> [Enzyme]-S-sulfanylcysteine. [Enzyme]-cysteine + L-Cysteine <=> [Enzyme]-S-sulfanylcysteine + L-Alanine (R07460, EC 2.8.1.7). Catalysed by cysteine desulfurase: Thein_0876.
Mercaptopyruvate <=> L-Cysteine. L-Cysteine + 2-Oxoglutarate <=> Mercaptopyruvate + Glutamate (R00896, EC 2.6.1.1). Catalysed by aspartate aminotransferase: Thein_1377; aspartate aminotransferase: Thein_2212.
Oxaloacetate <=> L-Aspartate. L-Aspartate + H2O + Oxygen <=> Oxaloacetate + Ammonia + Hydrogen peroxide (R00357, EC 1.4.3.16). Catalysed by L-aspartate oxidase: Thein_0201.
L-Threonine O-3-phosphate <=> D-1-Aminopropan-2-ol O-phosphate. L-Threonine O-3-phosphate <=> D-1-Aminopropan-2-ol O-phosphate + CO2 (R06530, EC 4.1.1.81). Catalysed by threonine-phosphate decarboxylase: Thein_0833.
D-Glutamate <=> D-Glutamine. D-Glutamine + H2O <=> D-Glutamate + Ammonia (R01579, EC 3.5.1.2). Catalysed by phosphoribosylformylglycinamidine synthase subunit PurQ / glutaminase: Thein_2050.
L-Glutamine <=> D-Glutamine (R00579, EC 5.1.1.10). Catalysed by amino-acid racemase: Thein_0386.
5'-Methylthioadenosine <=> 5'-S-Methyl-5'-thioinosine. 5'-Methylthioadenosine + H2O <=> 5'-S-Methyl-5'-thioinosine + Ammonia (R09660, EC 3.5.4.31). Catalysed by 5-methylthioadenosine/S-adenosylhomocysteine deaminase: Thein_1136.
GTP <=> GMP. GTP + H2O <=> GMP + Diphosphate (R00426, EC 3.6.1.9). Catalysed by nucleoside triphosphate diphosphatase: Thein_0776.
GTP <=> Guanosine 3'-diphosphate 5'-triphosphate. ATP + GTP <=> AMP + Guanosine 3'-diphosphate 5'-triphosphate (R00429, EC 2.7.6.5). Catalysed by GTP diphosphokinase / guanosine-3',5'-bis(diphosphate) 3'-diphosphatase: Thein_0579.
Guanosine 3'-diphosphate 5'-triphosphate <=> Guanosine 3',5'-bis(diphosphate). Guanosine 3'-diphosphate 5'-triphosphate + H2O <=> Guanosine 3',5'-bis(diphosphate) + Orthophosphate (R03409, EC 3.6.1.11, 3.6.1.40). Catalysed by exopolyphosphatase / guanosine-5'-triphosphate,3'-diphosphate pyrophosphatase: Thein_0147.
Guanosine 3',5'-bis(diphosphate) <=> GDP. Guanosine 3',5'-bis(diphosphate) + H2O <=> GDP + Diphosphate (R00336, EC 3.1.7.2). Catalysed by GTP diphosphokinase / guanosine-3',5'-bis(diphosphate) 3'-diphosphatase: Thein_0579.
Guanine <=> GMP. GMP + Diphosphate <=> Guanine + 5-Phospho-alpha-D-ribose 1-diphosphate (R01229, EC 2.4.2.8). Catalysed by hypoxanthine phosphoribosyltransferase: Thein_0620.
Xanthine <=> Xanthosine 5'-phosphate. Xanthosine 5'-phosphate + Diphosphate <=> Xanthine + 5-Phospho-alpha-D-ribose 1-diphosphate (R02142, EC 2.4.2.8). Catalysed by hypoxanthine phosphoribosyltransferase: Thein_0620.
Xanthosine 5'-phosphate <=> Xanthosine. Xanthosine 5'-phosphate + H2O <=> Xanthosine + Orthophosphate (R02719, EC 3.1.3.5). Catalysed by 5'/3'-nucleotidase: Thein_0770; 5'-nucleotidase / UDP-sugar diphosphatase: Thein_2081.
Xanthosine <=> Xanthine. Xanthosine + Orthophosphate <=> Xanthine + alpha-D-Ribose 1-phosphate (R02297, EC 2.4.2.1). Catalysed by purine-nucleoside phosphorylase: Thein_0017.
dGTP <=> dGMP. dGTP + H2O <=> dGMP + Diphosphate (R01855, EC 3.6.1.-). Catalysed by XTP/dITP diphosphohydrolase: Thein_1691.
dGTP <=> Deoxyguanosine. dGTP + H2O <=> Deoxyguanosine + Triphosphate (R01856, EC 3.1.5.1). Catalysed by dGTPase: Thein_1073.
Deoxyguanosine <=> dGMP. dGMP + H2O <=> Deoxyguanosine + Orthophosphate (R01968, EC 3.1.3.5). Catalysed by 5'/3'-nucleotidase: Thein_0770; 5'-nucleotidase / UDP-sugar diphosphatase: Thein_2081.
Deoxyguanosine <=> Guanine. Deoxyguanosine + Orthophosphate <=> Guanine + 2-Deoxy-D-ribose 1-phosphate (R01969, EC 2.4.2.1). Catalysed by purine-nucleoside phosphorylase: Thein_0017.
GTP <=> dGTP. GTP + Formate <=> dGTP + CO2 + H2O (R11633, EC 1.1.98.6). Catalysed by ribonucleoside-triphosphate reductase (formate): Thein_0124.
Folinic acid <=> 5,10-Methenyltetrahydrofolate. ATP + Folinic acid + H+ <=> ADP + Orthophosphate + 5,10-Methenyltetrahydrofolate (R02301, EC 6.3.3.2). Catalysed by 5-formyltetrahydrofolate cyclo-ligase: Thein_0047, Thein_0979.
Tetrahydrofolate <=> 10-Formyltetrahydrofolate. L-Methionyl-tRNA + 10-Formyltetrahydrofolate <=> Tetrahydrofolate + N-Formylmethionyl-tRNA (R03940, EC 2.1.2.9). Catalysed by methionyl-tRNA formyltransferase: Thein_2154.
Hydrogen sulfide <=> Thiosulfate. Thiosulfate + Menaquinol <=> Sulfite + Hydrogen sulfide + Menaquinone (R10149, EC 1.8.5.5). Catalysed by thiosulfate reductase / polysulfide reductase chain A: Thein_1622.
Adenylyl sulfate <=> P1,P4-Bis(5'-adenosyl)tetraphosphate. Adenylyl sulfate + ATP <=> Sulfate + P1,P4-Bis(5'-adenosyl)tetraphosphate (R01618, EC 2.7.7.53). Catalysed by ATP adenylyltransferase: Thein_0891.
Adenosine <=> Adenine. Adenosine + Orthophosphate <=> Adenine + alpha-D-Ribose 1-phosphate (R01561, EC 2.4.2.1). Catalysed by purine-nucleoside phosphorylase: Thein_0017.
P1,P4-Bis(5'-adenosyl)tetraphosphate <=> ADP. ADP + ATP <=> Orthophosphate + P1,P4-Bis(5'-adenosyl)tetraphosphate (R00126, EC 2.7.7.53). Catalysed by ATP adenylyltransferase: Thein_0891.
ATP <=> AMP. ATP + H2O <=> AMP + Diphosphate (R00087, EC 3.6.1.9). Catalysed by nucleoside triphosphate diphosphatase: Thein_0776.
3',5'-Cyclic AMP <=> AMP. 3',5'-Cyclic AMP + H2O <=> AMP (R00191, EC 3.1.4.53). Catalysed by 3',5'-cyclic-AMP phosphodiesterase: Thein_1492.
dADP <=> dAMP. ATP + dAMP <=> ADP + dADP (R01547, EC 2.7.4.3). Catalysed by adenylate kinase: Thein_1367, Thein_1484.
dAMP <=> Deoxyadenosine. dAMP + H2O <=> Deoxyadenosine + Orthophosphate (R02088, EC 3.1.3.5). Catalysed by 5'/3'-nucleotidase: Thein_0770; 5'-nucleotidase / UDP-sugar diphosphatase: Thein_2081.
Deoxyadenosine <=> Adenine. Deoxyadenosine + Orthophosphate <=> Adenine + 2-Deoxy-D-ribose 1-phosphate (R02557, EC 2.4.2.1). Catalysed by purine-nucleoside phosphorylase: Thein_0017.
ATP <=> dATP. ATP + Formate <=> dATP + CO2 + H2O (R11634, EC 1.1.98.6). Catalysed by ribonucleoside-triphosphate reductase (formate): Thein_0124.
Sulfite <=> Hydrogen sulfide. Sulfite + 3 NADH + 3 H+ <=> Hydrogen sulfide + 3 NAD+ + 3 H2O (R10146). Catalysed by anaerobic sulfite reductase subunit C: Thein_0306, Thein_2043.
Cob(I)yrinate a,c diamide <=> Adenosyl cobyrinate a,c diamide. Cob(I)yrinate a,c diamide + ATP <=> Adenosyl cobyrinate a,c diamide + Triphosphate (R05220, EC 2.5.1.17). Catalysed by cob(I)alamin adenosyltransferase: Thein_0837.
Hypoxanthine <=> Adenine. Adenine + H2O <=> Hypoxanthine + Ammonia (R01244, EC 3.5.4.2). Catalysed by adenine deaminase: Thein_1890.
Hypoxanthine <=> Deoxyinosine. Deoxyinosine + Orthophosphate <=> Hypoxanthine + 2-Deoxy-D-ribose 1-phosphate (R02748, EC 2.4.2.1). Catalysed by purine-nucleoside phosphorylase: Thein_0017.
IMP <=> Hypoxanthine. IMP + Diphosphate <=> Hypoxanthine + 5-Phospho-alpha-D-ribose 1-diphosphate (R01132, EC 2.4.2.8). Catalysed by hypoxanthine phosphoribosyltransferase: Thein_0620.
Dimethylallyl diphosphate <=> tRNA containing 6-isopentenyladenosine. Dimethylallyl diphosphate + tRNA adenine <=> Diphosphate + tRNA containing 6-isopentenyladenosine (R01122, EC 2.5.1.75). Catalysed by tRNA dimethylallyltransferase: Thein_0341.
3-Methyl-2-oxobutanoic acid <=> L-Valine. L-Valine + Pyruvate <=> 3-Methyl-2-oxobutanoic acid + L-Alanine (R01215, EC 2.6.1.66). Catalysed by alanine-synthesizing transaminase: Thein_0043.
2-Oxobutanoate <=> Propanoyl-CoA. 2 Oxidized ferredoxin + 2-Oxobutanoate + CoA <=> 2 Reduced ferredoxin + Propanoyl-CoA + CO2 + 2 H+ (R01199, EC 1.2.7.1). Catalysed by pyruvate ferredoxin oxidoreductase alpha subunit: Thein_1420; pyruvate ferredoxin oxidoreductase beta subunit: Thein_1421; pyruvate ferredoxin oxidoreductase delta subunit: Thein_1419; pyruvate ferredoxin oxidoreductase gamma subunit: Thein_1418.
D-Fructose 1-phosphate <=> Glycerone phosphate. D-Fructose 1-phosphate <=> Glycerone phosphate + D-Glyceraldehyde (R02568, EC 4.1.2.13). Catalysed by fructose 1,6-bisphosphate aldolase/phosphatase: Thein_1892; fructose-bisphosphate aldolase, class II: Thein_1559.
D-Mannose <=> D-Mannose 6-phosphate. Protein N(pi)-phospho-L-histidine + D-Mannose <=> Protein histidine + D-Mannose 6-phosphate (R02630, EC 2.7.1.191). Catalysed by mannose PTS system EIIA component: Thein_1406.
beta-D-Glucose <=> beta-D-Glucose 6-phosphate. ATP + beta-D-Glucose <=> ADP + beta-D-Glucose 6-phosphate (R01600, EC 2.7.1.2). Catalysed by glucokinase: Thein_0091.
CTP <=> CMP. CTP + H2O <=> CMP + Diphosphate (R00515, EC 3.6.1.9, 3.6.1.-). Catalysed by nucleoside triphosphate diphosphatase: Thein_0776; nucleoside triphosphate pyrophosphatase: Thein_0367.
CMP <=> Cytidine. CMP + H2O <=> Cytidine + Orthophosphate (R00511, EC 3.1.3.5). Catalysed by 5'/3'-nucleotidase: Thein_0770; 5'-nucleotidase / UDP-sugar diphosphatase: Thein_2081.
CDP <=> CMP. ATP + CMP <=> ADP + CDP (R00512, EC 2.7.4.25). Catalysed by CMP/dCMP kinase: Thein_2150.
dUDP <=> dUMP. ATP + dUMP <=> ADP + dUDP (R02098, EC 2.7.4.9). Catalysed by dTMP kinase: Thein_1070.
dUMP <=> dCMP. dCMP + H2O <=> dUMP + Ammonia (R01663, EC 3.5.4.12). Catalysed by dCMP deaminase: Thein_0382.
dUTP <=> UTP. UTP + Formate <=> dUTP + CO2 + H2O (R11635, EC 1.1.98.6). Catalysed by ribonucleoside-triphosphate reductase (formate): Thein_0124.
CTP <=> dCTP. CTP + Formate <=> dCTP + CO2 + H2O (R11636, EC 1.1.98.6). Catalysed by ribonucleoside-triphosphate reductase (formate): Thein_0124.
L-Lysine <=> (3S)-3,6-Diaminohexanoate (R00461, EC 5.4.3.2). Catalysed by lysine 2,3-aminomutase: Thein_2058.
L-Serine <=> D-Serine (R00589, EC 5.1.1.10). Catalysed by amino-acid racemase: Thein_0386.
L-Serine <=> 5,10-Methylenetetrahydromethanopterin. L-Serine + 5,6,7,8-Tetrahydromethanopterin <=> 5,10-Methylenetetrahydromethanopterin + Glycine + H2O (R09099, EC 2.1.2.1). Catalysed by glycine hydroxymethyltransferase: Thein_0381.
N-Acetyl-D-glucosamine <=> N-Acetyl-alpha-D-glucosamine 1-phosphate. N-Acetyl-D-glucosamine + ATP <=> N-Acetyl-alpha-D-glucosamine 1-phosphate + ADP (R08968, EC 2.7.1.162, 2.7.1.-). Catalysed by N-acetylmuramate 1-kinase: Thein_0478.
Chitobiose <=> N-Acetyl-D-glucosamine. Chitobiose + H2O <=> 2 N-Acetyl-D-glucosamine (R00022, EC 3.2.1.52). Catalysed by beta-N-acetylhexosaminidase: Thein_0259.
